Reactions with no subsystem in Mycoplasmoides genitalium G37
Subsystem of iPS189_v4 (Waschina/gapseqEval), a genome-scale metabolic model of Mycoplasmoides genitalium G37. It holds 25 reactions and 18 genes.

1. phosphatidate cytidylyltransferase (PHCYT), EC 2.7.7.41
   H+ + 1,2-Diacyl-sn-glycerol 3-phosphate + CTP -> CDPdiacylglycerol + Diphosphate  (cytoplasm)

2. CDPdiacylglycerol:sn-glycerol-3-phosphate 3-phosphatidyltransferase (CDGPT), EC 2.7.8.5
   Glycerol 3-phosphate + CDPdiacylglycerol -> H+ + Phosphatidylglycerophosphate + CMP  (cytoplasm)
   Genes: MG114

3. UDP-glucosyltransferase (monoglucosyl) (UGT1)
   UDPglucose + 1,2-Diacylglycerol -> H+ + UDP + monoglucosyl-1,2 diacylglycerol  (cytoplasm)

4. UDP-glucosyltransferase (diglucosyl) (UGT2)
   UDPglucose + monoglucosyl-1,2 diacylglycerol -> H+ + UDP + diglucosyl-1,2 diacylglycerol  (cytoplasm)

5. UDP-glucosyltransferase (triglucosyl) (UGT3)
   UDPglucose + diglucosyl-1,2 diacylglycerol -> H+ + UDP + triglucosyl-1,2 diacylglycerol  (cytoplasm)

6. Biomass Reaction (Biomass)
   9.857 ATP + 5.714 H2O + 0.0032 Calcium + 0.003158 Co2+ + 0.003158 Cu2+ + 0.007106 Fe2+ + 0.0034 Fe3+ + 0.003158 Mn2+ + 0.003158 Molybdate + 0.003158 Nickel + 0.035 Putrescine + 0.007 Spermidine + 0.1017 Magnesium + 0.004737 Chloride + 0.000576 CoA + 0.023 dATP + 0.0174 dGTP + 0.0622 GTP + 0.7063 Potassium + 0.003158 Zinc + 0.000223 Riboflavin + 0.003948 Sulfate + 0.011843 Ammonium + 0.0003 Menaquinol 7 + 0.0162 NAD+ + 0.0005 minor teichoic acid (acetylgalactosamine glucose phosphate, n=30) + 0.0002 teichuronic acid (GlcA + GalNac, 45 repeating unit) + 0.0004 10-Formyltetrahydrofolate + 0.1133 L-Methionyl-tRNA (Met) + 0.0057 N-Formylmethionyl-tRNA + 0.000223 5,6,7,8-Tetrahydrofolate + 0.0384 CTP + 0.000223 S-Adenosyl-L-methionine + 0.0009 NADP+ + 0.0415 UTP + 0.2669 L-Alanyl-tRNA(Ala) + 0.193 L-Arginyl-tRNA(Arg) + 0.148 L-Asparaginyl-tRNA(Asn) + 0.148 L-Aspartyl-tRNA(Asp) + 0.0567 L-Cysteinyl-tRNA(Cys) + 0.0174 dCTP + 0.0229 dTTP + 0.000223 FAD + 0.2604 L-Glutamyl-tRNA(Glu) + 0.2603 L-Glutaminyl-tRNA(Gln) + 0.4083 Glycyl-tRNA(Gly) + 0.0817 L-Histidyl-tRNA(His) + 0.2699 L-Isoleucyl-tRNA(Ile) + 0.3464 L-Leucyl-tRNA(Leu) + 0.3231 L-Lysine-tRNA (Lys) + 0.1759 L-Phenylalanyl-tRNA(Phe) + 0.1606 L-Prolyl-tRNA(Pro) + 0.000223 Pyridoxal 5'-phosphate + 0.2162 L-Seryl-tRNA(Ser) + 0.000223 Thiamine diphosphate + 0.1863 L-Threonyl-tRNA(Thr) + 0.0543 L-Tryptophanyl-tRNA(Trp) + 0.1108 L-Tyrosyl-tRNA(Tyr) + 0.3067 L-Valyl-tRNA(Val) + 0.0002 triglucosyl-1,2 diacylglycerol + 0.000223 5,10-Methylenetetrahydrofolate -> 9.8065 H+ + 9.8065 ADP + 9.7921 Phosphate + 0.2724 Diphosphate + 0.2669 tRNA(Ala) + 0.193 tRNA(Arg) + 0.148 tRNA(Asn) + 0.148 tRNA(Asp) + 0.0567 tRNA(Cys) + 0.5207 tRNA (Glu) + 0.4083 tRNA(Gly) + 0.0817 tRNA(His) + 0.2699 tRNA(Ile) + 0.3464 tRNA(Leu) + 0.3231 tRNA(Lys) + 0.119 tRNA(Met) + 0.1759 tRNA(Phe) + 0.1606 tRNA(Pro) + 0.2162 tRNA(Ser) + 0.1863 tRNA(Thr) + 0.0543 tRNA(Trp) + 0.1108 tRNA(Tyr) + 0.3067 tRNA(Val)  (cytoplasm)

7. 2-oxoglutarate dehydrogenase (AKGD)
   2-Oxoglutarate + CoA + NAD+ -> CO2 + NADH + Succinyl-CoA  (cytoplasm)
   Genes: MG271

8. fructose-1-phosphate kinase (F1PK), EC 2.7.1.56
   ATP + D-Fructose 1-phosphate -> H+ + ADP + D-Fructose 1,6-bisphosphate  (cytoplasm)
   Genes: MG063

9. FMN adenylyltransferase (FMNATr), EC 2.7.7.2
   H+ + ATP + FMN <-> Diphosphate + FAD  (cytoplasm)
   Genes: MG145

10. glutamyl-tRNA(Gln) amidotransferase (GLXAT)
   ATP + L-Glutamine + L-Glutamyl-tRNA(Glu) <-> ADP + Phosphate + L-Glutamate + L-Glutaminyl-tRNA(Gln)  (cytoplasm)
   Genes: MG098 and MG099 and MG100

11. nicotinamide-nucleotide adenylyltransferase (NMNATr), EC 2.7.7.1
   H+ + ATP + NMN <-> NAD+ + Diphosphate  (cytoplasm)
   Genes: MG240

12. membrane alanyl aminopeptidase (TRIA), EC 3.4.11.2
   H2O + Cys-Gly <-> L-Cysteine + Glycine  (cytoplasm)

13. glycine hydroxymethyltransferase (GHMT), EC 2.1.2.1
   L-Serine + 5,6,7,8-Tetrahydrofolate <-> H2O + Glycine + 5,10-Methylenetetrahydrofolate  (cytoplasm)
   Genes: MG394

14. dihydrofolate reductase (DHFOR3), EC 1.5.1.3
   H+ + Folate + 2 NADPH -> 5,6,7,8-Tetrahydrofolate + 2 NADP+  (cytoplasm)
   Genes: MG228

15. glutamine-N5 methyltransferase (GLNMT)
   S-Adenosyl-L-methionine + L-Glutamine -> N5-Methyl-L-glutamine + S-Adenosyl-L-homocysteine  (cytoplasm)
   Genes: MG259

16. glycerol-3-phosphate O-acyltransferase (G3POA), EC 2.3.1.15
   Acyl-CoA + Glycerol 3-phosphate -> CoA + 1-Acyl-sn-glycerol 3-phosphate  (cytoplasm)

17. guanine phosphoribosyltransferase (GUAPRTr)
   5-Phospho-alpha-D-ribose 1-diphosphate + Guanine <-> GMP + Diphosphate  (cytoplasm)
   Genes: MG458

18. thiol peroxidase (THDPO)
   Reduced thioredoxin + Hydrogen peroxide -> 2 H2O + Oxidized thioredoxin  (cytoplasm)
   Genes: MG124

19. Phosphate acetyltransferase (PTA2r)
   Phosphate + Propanoyl-CoA <-> CoA + Propanoyl phosphate  (cytoplasm)
   Genes: MG299

20. Propionate kinase (PPAK)
   ADP + Propanoyl phosphate <-> ATP + Propionate (n-C3:0)  (cytoplasm)
   Genes: MG357

21. pyrimidine-nucleoside phosphorylase (uracil) (PYNP2), EC 2.4.2.2
   Phosphate + Uridine <-> Uracil + alpha-D-Ribose 1-phosphate  (cytoplasm)
   Genes: MG051

22. L-methionine S-oxide reductase (H2O2) (METSR-S2)
   L-Methionine + Hydrogen peroxide -> H2O + L-Methionine S-oxide  (cytoplasm)
   Genes: MG408

23. L-methionine-S-oxide reductase (trdrd) (METSR-S1)
   Reduced thioredoxin + L-Methionine S-oxide -> H2O + L-Methionine + Oxidized thioredoxin  (cytoplasm)
   Genes: MG408

24. L-methionine R-oxide (H2O2) (METSR-R2)
   L-Methionine + Hydrogen peroxide -> H2O + L-methionine R-oxide  (cytoplasm)
   Genes: MG448

25. L-methionine R-oxide reductase (trdrd) (METSR-R1)
   Reduced thioredoxin + L-methionine R-oxide -> H2O + L-Methionine + Oxidized thioredoxin  (cytoplasm)
   Genes: MG448

Genes: MG357, MG271, MG063, MG145, MG098, MG099, MG100, MG240, MG114, MG228, MG259, MG458, MG408, MG448, MG124, MG299, MG051, MG394